One subsystem of blankName (JBiaggi/GECKO), a genome-scale metabolic model of Yarrowia lipolytica CLIB122: 12 reactions and 11 genes.

1. 3-methyl-2-oxobutanoate hydroxymethyltransferase
   H2O + 3-methyl-2-oxobutanoate + 5,10-methylenetetrahydrofolate => 2-dehydropantoate + THF  (mitochondrion)
   Genes: YALI0B18898g

2. dephospho-CoA kinase
   ATP + 3'-dephospho-CoA => H+_p+1 + CoA + ADP  (mitochondrion)
   Genes: YALI0F09625g

3. acetohydroxy acid isomeroreductase
   H+_p+1 + 2-acetyllactic acid + NADPH => (R)-2,3-dihydroxy-3-methylbutanoate + NADP(+)  (mitochondrion)
   Genes: YALI0D03135g

4. ATP:pantothenate 4'-phosphotransferase
   ATP + pantetheine => H+_p+1 + ADP + pantetheine 4'-phosphate  (cytoplasm)
   Genes: YALI0D03069g

5. 2-dehydropantoate 2-reductase
   H+_p+1 + NADPH + 2-dehydropantoate => NADP(+) + (R)-pantoate  (cytoplasm)
   Genes: YALI0F20900g

6. pantothenate synthase
   (R)-pantoate + ATP + beta-alanine => H+_p+1 + AMP + diphosphate + (R)-pantothenate  (cytoplasm)
   Genes: YALI0B06006g

7. pantetheine-phosphate adenylyltransferase
   H+_p+1 + ATP + pantetheine 4'-phosphate => diphosphate + 3'-dephospho-CoA  (cytoplasm)
   Genes: YALI0D19426g

8. dephospho-CoA kinase
   ATP + 3'-dephospho-CoA => H+_p+1 + CoA + ADP  (cytoplasm)
   Genes: YALI0F09625g

9. phosphopantothenoylcysteine decarboxylase
   H+_p+1 + N-[(R)-4-phosphonopantothenoyl]-L-cysteine => CO2 + pantetheine 4'-phosphate  (cytoplasm)
   Genes: YALI0E06413g and YALI0C06281g

10. pantothenate kinase
   ATP + (R)-pantothenate => H+_p+1 + ADP + (R)-4'-phosphopantothenic acid  (cytoplasm)
   Genes: YALI0D25476g

11. phosphopantothenate-cysteine ligase
   CTP + L-cysteine + (R)-4'-phosphopantothenic acid => H+_p+1 + CMP + diphosphate + N-[(R)-4-phosphonopantothenoyl]-L-cysteine  (cytoplasm)
   Genes: YALI0C06996g

12. ATP:pantothenate 4'-phosphotransferase
   ATP + N-pantothenoylcysteine => H+_p+1 + ADP + N-[(R)-4-phosphonopantothenoyl]-L-cysteine  (cytoplasm)
   Genes: YALI0D25476g

Subsystem: Pantothenate and CoA biosynthesis